terpenoid backbone biosynthesis, MEP/DOXP pathway,terpenoid backbone biosynthesis,MetaCyc:methylerythritol phosphate pathway I,MetaCyc:methylerythritol phosphate pathway II in Arabidopsis thaliana
Subsystem of ArabidopsisCoreModel (emilpaulitz/PCM), a genome-scale metabolic model of Arabidopsis thaliana. It holds 4 reactions and 5 genes.

1. 1-deoxy-D-xylulose-5-phosphate_synthase (DXS_h), EC 2.2.1.7
   H+ + D-Glyceraldehyde 3-phosphate + Pyruvate => CO2 + 1-Deoxy-D-xylulose_5-phosphate  (chloroplast)
   Genes: DXPS1 or CLA1

2. 1-deoxy-D-xylulose-5-phosphate_isomeroreductase (DXPRI_h), EC 1.1.1.267
   NADP+ + 2-C-Methyl-D-erythritol_4-phosphate <=> H+ + NADPH + 1-Deoxy-D-xylulose_5-phosphate  (chloroplast)
   Genes: DXR

3. 2-C-methyl-D-erythritol 4-phosphate cytidylyltransferase (MEPCT_h), EC 2.7.7.60
   H+ + Cytidine triphosphate + 2-C-Methyl-D-erythritol_4-phosphate <=> Diphosphate, Pyrophosphate + 4-Cytidine_5-diphospho-2-C-methyl-D-erythritol  (chloroplast)
   Genes: ISPD

4. CDP-ME_kinase (CDPMEK_h), EC 2.7.1.148
   ATP + 4-Cytidine_5-diphospho-2-C-methyl-D-erythritol => H+ + ADP + 2-Phospho-4-cytidine_5-diphospho-2-C-methyl-D-erythritol  (chloroplast)
   Genes: CDPMEK